SRR9206111.asm1 (Gibbons-Lab/2021_microbiome_course_data), a genome-scale metabolic model of an organism or community that the file does not name: subsystems with one or two reactions
The model file names no subsystems; reactions are grouped by the subsystem or pathway that their identifiers have in BiGG, VMH, KEGG or MetaCyc, so a group may be only a fragment of its pathway.

1. 1,3-propanediol dehydrogenase
   H+ + L-Lactaldehyde + NADPH <-> 1,3-Propanediol + NADP+  (cytosol)
   Genes: k141_155_3
Subsystem: Alternate Carbon

1. 2-dehydropantoate formaldehyde-lyase (3-methyl-2-oxobutanoate-forming), EC 2.1.2.11, 4.1.2.12
   2-Dehydropantoate <-> 3-Methyl-2-oxobutanoate + Formaldehyde  (cytosol)
   Genes: k141_1357_6
2. Pantoate---beta-alanine ligase, EC 6.3.2.1
   Beta-Alanine + ATP + (R)-Pantoate -> AMP + H+ + (R)-Pantothenate + Diphosphate  (cytosol)
   Genes: k141_1094_5
Subsystem: Pantothenate and CoA biosynthesis

1. 2 succinyl 6 hydroxy 2 4 cyclohexadiene 1 carboxylate synthase, EC 2.2.1.9, 2.5.1.64, 4.1.1.71, 4.1.3.-, 4.2.99.20
   2-Oxoglutarate + H+ + Isochorismate <-> 2-Succinyl-6-hydroxy-2,4-cyclohexadiene-1-carboxylate + CO2 + Pyruvate  (cytosol)
   Genes: k141_247_2
2. R05611
   All-trans-Heptaprenyl diphosphate + Isopentenyl diphosphate -> All-trans-Octaprenyl diphosphate + Diphosphate  (cytosol)
   Genes: k141_596_16 or k141_967_1
Subsystem: Ubiquinone and other terpenoid-quinone biosynthesis

1. 3-oxoadipyl-CoA thiolase, EC 2.3.1.16, 2.3.1.174
   CoA + 3-Oxoadipyl-CoA -> Acetyl-CoA + Succinyl-CoA  (cytosol)
2. 4 carboxymuconolactone decarboxylase, EC 4.1.1.44
   4-Carboxymuconolactone + H+ -> 5-Oxo-4,5-dihydrofuran-2-acetate + CO2  (cytosol)
   Genes: k141_386_3 or k141_466_5
Subsystem: Benzoate degradation

1. 4-Aminobutyraldehyde:NAD+ oxidoreductase, EC 1.2.1.3
   4-Aminobutanal + H2O + NADP+ <-> 4-Aminobutanoate + 2 H+ + NADPH  (cytosol)
Subsystem: Urea cycle and metabolism of amino groups

1. 4 hydroxy benzyl alcohol dehydrogenase
   4-Hydroxy-benzyl alcohol + NAD+ <-> 4-Hydroxybenzaldehyde + H+ + NADH  (cytosol)
Subsystem: Cofactor and Prosthetic Group Biosynthesis, Thiamine Metabolism

1. Acetoacetyl CoA reductase, EC 1.1.1.36
   Acetoacetyl-CoA + H+ + NADPH <-> (R)-3-Hydroxybutyryl-CoA + NADP+  (cytosol)
   Genes: k141_677_22
Subsystem: PHB byosynthesis

1. Acetoin dehydrogenase
   R Acetoin + CoA + NAD+ -> Acetaldehyde + Acetyl-CoA + H+ + NADH  (cytosol)
   Genes: k141_1172_328 and k141_1172_331
Subsystem: Alternate Carbon, Butanediol Metabolism

1. MNXR85327, EC 3.5.1.90
   Adenosyl cobinamide + H2O <-> Adenosyl-cobyric acid + 1-Aminopropan-2-ol  (cytosol)
Subsystem: Vitamins & Cofactor Biosynthesis

1. 2 aminoethylphosphonate pyruvate transaminase, EC 2.6.1.37
   2-Aminoethylphosphonate + Pyruvate -> Phosphonoacetaldehyde + L-Alanine + H+  (cytosol)
   Genes: k141_840_161 or (k141_840_161 and k141_99_6)
2. Phosphonoacetaldehyde hydrolase, EC 3.11.1.1
   Phosphonoacetaldehyde + H2O -> Acetaldehyde + Phosphate  (cytosol)
   Genes: k141_840_160 or k141_840_161 or k141_840_45
Subsystem: aminophosphonate metabolism

1. 2 aminoethylphosphonate pyruvate transaminase
   2-Aminoethylphosphonate + Pyruvate <-> L-Alanine + Phosphonoacetaldehyde + H+  (cytosol)
   Genes: k141_840_161
2. Phosphonoacetaldehyde hydrolase
   H2O + Phosphonoacetaldehyde -> Acetaldehyde + Phosphate  (cytosol)
   Genes: k141_840_160
Subsystem: Phosphonate and phosphinate metabolism

1. 4 amino 5 hydroxymethyl 2 methylpyrimidine synthetase
   5-amino-1-(5-phospho-D-ribosyl)imidazole + H2O -> 4-Amino-5-hydroxymethyl-2-methylpyrimidine + Glycolaldehyde + 0.5 O2 + Phosphate  (cytosol)
   Genes: k141_395_2
2. Biotin synthase, EC 2.8.1.6
   Dethiobiotin + 2 Sulfur -> Biotin + Hydrogen sulfide  (cytosol)
   Genes: k141_1172_314
Subsystem: Coenzymes and prosthetic groups

1. O-aceytlhomoserine thiol lyase
   O Acetyl L homoserine + Hydrogen sulfide -> Acetate + L-Homocysteine + H+  (cytosol)
   Genes: k141_1172_119 or k141_351_5
Subsystem: Amino acid metabolism: Cysteine and Methionine metabolism

1. Phosphoribosylaminoimidazole carboxylase  ATP dependent
   5-amino-1-(5-phospho-D-ribosyl)imidazole + ATP + CO2 + H2O -> 5-amino-1-(5-phospho-D-ribosyl)imidazole-4-carboxylate + ADP + 2 H+ + Phosphate  (cytosol)
   Genes: k141_722_33
2. Phosphoribosylamine---glycine ligase, EC 6.3.4.13
   ATP + Glycine + 5-Phospho-beta-D-ribosylamine <-> ADP + N1-(5-Phospho-D-ribosyl)glycinamide + H+ + Phosphate  (cytosol)
   Genes: k141_497_2 or k141_596_8
Subsystem: Purine metabolism (De novo)

1. Phosphoribosylaminoimidazole carboxylase, EC 4.1.1.21
   5-amino-1-(5-phospho-D-ribosyl)imidazole + CO2 <-> 5-amino-1-(5-phospho-D-ribosyl)imidazole-4-carboxylate + H+  (cytosol)
   Genes: k141_464_2 or k141_722_33 or (k141_254_157 and k141_722_33)
Subsystem: IMP Biosynthesis

1. Alcohol dehydrogenase  glycerol  NADP, EC 1.1.1.2, 1.1.1.21, 1.1.1.372, 1.1.1.72
   D-Glyceraldehyde + H+ + NADPH <-> Glycerol + NADP+  (cytosol)
   Genes: k141_1006_3 or k141_1323_94 or k141_252_84 or k141_252_94 or k141_677_29
Subsystem: Glycerolipid metabolism

1. S-adenosylmethione:2-demthylmenaquinone methyltransferase (menaquinone 8)
   2-Demethylmenaquinone 8 + S-Adenosyl-L-methionine + H+ -> S-Adenosyl-L-homocysteine + Menaquinol 8  (cytosol)
   Genes: k141_677_108
Subsystem: Ubiquinone Biosynthesis

1. Nalpha-(beta-alanyl)-L-histidine hydrolase IR
   L-Carnosine + H2O -> Beta-Alanine + L-Histidine  (cytosol)
   Genes: k141_1057_9 or k141_217_10
2. B alanine pyruvate aminotransferase, EC 2.6.1.18
   Beta-Alanine + Pyruvate <-> L-Alanine + Malonate semialdehyde  (cytosol)
   Genes: k141_156_1
Subsystem: beta-Alanine metabolism

1. Arginine/ornithine antiporter
   L-Arginine [extracellular space] + Ornithine [cytosol] <-> L-Arginine [cytosol] + Ornithine [extracellular space]
   Genes: k141_580_12
Subsystem: ARG transport

1. Aspartate 4-decarboxylase, EC 4.1.1.12
   L-Aspartate + H+ -> L-Alanine + CO2  (cytosol)
   Genes: k141_1172_232
Subsystem: Alanine, aspartate and glutamate metabolism

1. Beta glucosidase  periplasmic
   Cellobiose + H2O -> 2 D-Glucose  (periplasm)
   Genes: k141_722_40
Subsystem: Cell Envelope Biosynthesis, Cellulose Metabolism

1. Beta ureidopropionase
   3-Ureidoisobutyrate + H2O + 2 H+ -> L-3-Amino-isobutanoate + CO2 + Ammonium  (cytosol)
Subsystem: Alternate Carbon and Nitrogen source, Nucleotide Metabolism

1. Catalase, EC 1.11.1.21, 1.11.1.6
   2 Hydrogen peroxide -> 2 H2O + O2  (cytosol)
   Genes: k141_1172_36 or k141_150_4
2. Superoxide dismutase, EC 1.15.1.1
   2 H+ + 2 Superoxide anion -> Hydrogen peroxide + O2  (cytosol)
   Genes: k141_282_8 or k141_61_144
Subsystem: ROS Detoxification

1. Choline dehydrogenase  FAD dependent, EC 1.1.99.1
   Choline + FAD -> Betaine aldehyde + FADH2  (cytosol)
   Genes: k141_1323_94
Subsystem: Other function

1. D Amino acid dehydrogenase  D met
   FAD + H2O + D-Methionine -> 2-keto-4-methylthiobutyrate + FADH2 + Ammonium  (cytosol)
Subsystem: Alternate Carbon and Nitrogen source, D Amino acids Metabolism

1. DABA aminotransferase
   L-2,4-Diaminobutanoate + 2-Oxoglutarate + H+ <-> L-Aspartate 4-semialdehyde + L-Glutamate  (cytosol)
   Genes: k141_156_1
Subsystem: Alternate Carbon and Nitrogen source, Ectoine Metabolism

1. Dihydoorotic acid dehydrogenase, EC 1.3.1.14
   NADH + Orotate + H+ -> (S)-Dihydroorotate + NAD+  (cytosol)
   Genes: k141_61_26
Subsystem: Pyrimidine Biosynthesis

1. 2 5 diketo D gluconate reductase
   2,5-diketo-D-gluconate + H+ + NADPH -> 2-Dehydro-D-gluconate + NADP+  (cytosol)
   Genes: k141_1216_3
2. Ketoglutarate semialdehyde dehydrogenase
   2 5 Dioxopentanoate + H2O + NADP+ <-> 2-Oxoglutarate + 2 H+ + NADPH  (cytosol)
Subsystem: Alternate Carbon, Ascorbate and Aldarate Metabolism

1. Enolase-phosphatase E1, EC 3.1.3.77
   2,3-diketo-5-methylthio-1-phosphopentane + H2O -> 1,2-Dihydroxy-5-(methylthio)pent-1-en-3-one + Phosphate  (cytosol)
Subsystem: Methionine Salvage

1. Menaquinone:FAD oxidoreductase
   FADH2 + Menaquinone 8 -> FAD + Menaquinol 8  (cytosol)
   Genes: k141_60_28 or k141_979_2 or (k141_60_27 and k141_979_2)
Subsystem: Energy Metabolism

1. Formate dehydrogenase, EC 1.2.1.2
   Formate + NAD+ -> CO2 + NADH  (cytosol)
   Genes: k141_1226_6 or k141_940_1
Subsystem: Methane metabolism

1. FMN dependent monooxygenase  taurine
   Flavin mononucleotide reduced C17H21N4O9P + O2 + Taurine -> Aminoacetaldehyde C2H5NO + FMN C17H19N4O9P + H2O + H+ + Sulfite  (cytosol)
Subsystem: Phosphate and sulfur

1. Ferredoxin---NADP+ reductase, EC 1.18.1.2
   2 Reduced ferredoxin + H+ + NADP+ <-> 2 Oxidized ferredoxin + NADPH  (cytosol)
   Genes: k141_640_3
2. Mehler reaction, EC 1.6.3.2
   H+ + NADPH + 0.5 O2 -> H2O + NADP+  (cytosol)
   Genes: k141_1217_4
Subsystem: Photosynthesis

1. Farnesyltranstransferase, EC 2.5.1.29
   Farnesyl diphosphate + Isopentenyl diphosphate -> Geranylgeranyl diphosphate + Diphosphate  (cytosol)
   Genes: k141_371_20 or k141_840_112 or k141_900_8 or k141_919_5 or k141_967_1
Subsystem: Cholesterol metabolism

1. GCDH
   Glutaryl-CoA mitochondria <-> Crotonoyl-CoA + CO2 + H+  (cytosol)
Subsystem: Lysine degradation

1. GDOCBIK
   Adenosyl cobinamide + GTP <-> Adenosyl cobinamide phosphate + GDP + H+  (cytosol)
   Genes: k141_61_63
Subsystem: Vitamin B12 and protoheme metabolism

1. Glucan hydrolysis by beta-1,4- and beta-1,3 glucosidase
   Beta-1,3/1,4-glucan (Barley, n=4, Glc beta1->3,4 Glc) + 3 H2O -> 4 D-Glucose  (cytosol)
   Genes: k141_1139_13 or k141_677_38 or k141_840_38
2. Glucan hydrolysis by beta-1,4- and beta-1,3 glucosidase
   Beta-1,3/1,4-glucan (Barley, n=6, Glc beta1->3,4 Glc) + 5 H2O -> 6 D-Glucose  (cytosol)
   Genes: k141_1139_13 or k141_677_38 or k141_840_38
Subsystem: Glucan Metabolism

1. 4-aminobutyrate/glutamate antiport
   4-Aminobutanoate [cytosol] + L-Glutamate [extracellular space] <-> 4-Aminobutanoate [extracellular space] + L-Glutamate [cytosol]
   Genes: k141_371_54
Subsystem: Putative Transporters

1. Gylcine dehydrogenase (deamidating)
   Glyoxylate + H+ + NADH + Ammonium -> Glycine + H2O + NAD+  (cytosol)
   Genes: k141_1172_193
Subsystem: Photorespiration/Glyoxylate Degredation

1. Glyoxalase I; Ni-dependent, EC 4.4.1.5
   (R)-S-Lactoylglutathione <-> Reduced glutathione + Methylglyoxal  (cytosol)
   Genes: k141_1168_12
Subsystem: Calvin cycle/Pentose phosphate pathway

1. Glutathione peroxidase, EC 1.11.1.9
   2 Reduced glutathione + Hydrogen peroxide -> Oxidized glutathione + 2 H2O  (extracellular space)
   Genes: k141_864_12
2. Glutathione peridoxase, EC 1.11.1.9
   2 Reduced glutathione + Hydrogen peroxide -> Oxidized glutathione + 2 H2O  (cytosol)
   Genes: k141_1172_49 or k141_1342_8 or k141_254_70 or k141_864_12
Subsystem: Glutathione metabolism

1. Bidirectional [NiFe] Hydrogenase, EC 1.12.1.3, 1.12.1.5
   H+ + NADPH <-> Hydrogen + NADP+  (cytosol)
   Genes: k141_106_3 and k141_940_1
Subsystem: Hydrogen production

1. Hydroxylamine reductase, EC 1.7.1.10, 1.7.99.1
   2 H+ + Hydroxylamine + NADH <-> H2O + NAD+ + Ammonium  (cytosol)
   Genes: k141_254_179 or k141_469_2
2. NTRARz
   Nitrate + Reduced thioredoxin -> H2O + Nitrite + Oxidized thioredoxin  (cytosol)
   Genes: k141_254_70
Subsystem: Nitrite metabolism

1. Trans-hexaprenyltranstransferase, EC 2.5.1.-
   All trans Hexaprenyl diphosphate + Isopentenyl diphosphate -> All-trans-Heptaprenyl diphosphate + Diphosphate  (cytosol)
   Genes: k141_596_16 or k141_967_1
Subsystem: Teichoic acid biosynthesis

1. 2-hydroxyhepta-2,4-diene-1,7-dioate isomerase
   2-Hydroxyhepta-2-4-dienedioate <-> 2-Oxohept-3-ene-1,7-dioate  (cytosol)
   Genes: k141_1088_42
2. 2-oxo-hept-3-ene-1,7-dioate hydratase, EC 4.2.1.-
   2-Oxohept-3-ene-1,7-dioate + H2O -> 2,4-Dihydroxyhept-2-enedioate  (cytosol)
Subsystem: Tyrosine metabolism

1. 3-Mercaptopyruvate:Cyanide Sulfurtransferase
   Mercaptopyruvate + Sulfite -> Pyruvate + Thiosulfate  (cytosol)
Subsystem: Sulfite metabolism

1. 4-hydroxy-2-oxopentanoate aldolase(p-xylene), EC 4.1.2.n4, 4.1.3.39, 4.1.3.43
   4-Hydroxy-2-oxohexanoic acid -> Propanal + Pyruvate  (cytosol)
Subsystem: Aromatic Compounds Degradation, Toluene Pathway

1. Isocitrate dehydrogenase (NAD), EC 1.1.1.286, 1.1.1.41
   Isocitrate + NAD+ <-> 2-Oxoglutarate + CO2 + NADH  (cytosol)
   Genes: k141_840_103
Subsystem: Citrate cycle (TCA cycle)

1. B-ketoacyl synthetase (palmitate, n-C16:0), EC 2.3.1.41, 2.3.1.85
   Acetyl-CoA + 20 H+ + 7 Malonyl CoA + 14 NADPH -> 7 CO2 + 8 CoA + 6 H2O + Hexadecanoate (n-C16:0) + 14 NADP+  (cytosol)
   Genes: (k141_1344_2 and k141_404_2) or (k141_1344_2 and k141_695_13 and k141_784_14) or (k141_1344_2 and k141_329_1 and k141_695_13 and k141_784_14 and k141_973_36)
Subsystem: Fatty acid elongation

1. Potassium transport out via proton antiport
   H+ [extracellular space] + Potassium [cytosol] -> H+ [cytosol] + Potassium [extracellular space]
   Genes: k141_677_56
2. Cation Diffusion Facilitator (Cdf) Tcdb:2.A.4.2.3
   Zinc [extracellular space] -> Zinc [cytosol]
   Genes: k141_207_2 or k141_388_72 or k141_535_7 or k141_585_2
Subsystem: Channel-type facilitator

1. R00457
   2-Oxoglutarate + L-Lysine <-> L 2 Aminoadipate 6 semialdehyde + L-Glutamate  (cytosol)
Subsystem: L-alpha-aminoadipic acid (L-AAA) biosynthesis

1. LDH D1
   D-Lactate + Menaquinone 6 -> Menaquinol 6 + Pyruvate  (cytosol)
   Genes: k141_1323_246
2. NDH 1
   3 H+ [cytosol] + Menaquinone 6 [cytosol] + NADPH [cytosol] -> 2 H+ [extracellular space] + Menaquinol 6 [cytosol] + NADP+ [cytosol]
   Genes: k141_1228_5 and k141_1228_7 and k141_677_54 and k141_677_55 and k141_677_56 and k141_677_63 and k141_940_2
Subsystem: Respiratory chain

1. Laminaribiase
   H2O + Laminaribiose -> 2 D-Glucose  (cytosol)
   Genes: k141_677_38 or k141_840_38
Subsystem: Laminarine Metabolism

1. MCBTS3
   ATP + (R)-3-Hydroxybutanoate + 2 L-Lysine + 2 NADP+ + 3.5 O2 + Octanoyl-CoA (n-C8:0CoA) + Salicylate + L-Serine -> ADP + Carboxymycobactin T (R=8 carbon, final carbon is carboxyl group) + CO2 + CoA + 5 H2O + 2 H+ + 2 NADPH + Phosphate  (cytosol)
   Genes: k141_784_14 and k141_982_111 and k141_985_65
Subsystem: Membrane Metabolism

1. 2-C-methyl-D-erythritol 4-phosphate cytidylyltransferase
   2-C-methyl-D-erythritol 4-phosphate + CTP + H+ -> 4-(cytidine 5'-diphospho)-2-C-methyl-D-erythritol + Diphosphate  (cytosol)
   Genes: k141_704_34
Subsystem: Cofactor and Prosthetic Group Biosynthesis, Terpenoid backbone biosynthesis

1. Myo-inositol 1-phosphatase
   H2O + 1D-myo-Inositol 1-phosphate -> Myo-Inositol + Phosphate  (cytosol)
   Genes: k141_722_57
2. UDP-N-acetylglucosamine 1-carboxyvinyltransferase
   Phosphoenolpyruvate + UDP-N-acetyl-D-glucosamine -> Phosphate + UDP-N-acetyl-3-O-(1-carboxyvinyl)-D-glucosamine  (cytosol)
   Genes: k141_840_154
Subsystem: Cell Wall/Membrane/Envelope Metabolism

1. 5, 10 methylenetetrahydrofolate reductase NADPH, EC 1.5.1.20
   2 H+ + 5,10-Methylenetetrahydrofolate + NADPH -> 5-Methyltetrahydrofolate + NADP+  (cytosol)
   Genes: k141_1197_1 or k141_79_9
Subsystem: Cofactor biosynthesis: Folate biosynthesis

1. Ammomnium proton dissociation
   H+ + Ammonia <-> Ammonium  (cytosol)
   Genes: none (spontaneous)
Subsystem: Other

1. Nucleoside-triphosphatase (ATP), EC 3.6.1.15, 3.6.1.3, 3.6.1.5, 3.6.1.8, 3.6.3.1, 3.6.3.10, 3.6.3.11, 3.6.3.12, 3.6.3.14, 3.6.3.15, 3.6.3.16, 3.6.3.17, 3.6.3.18, 3.6.3.19, 3.6.3.2, 3.6.3.20, 3.6.3.21, 3.6.3.22, 3.6.3.23, 3.6.3.24, 3.6.3.25, 3.6.3.26, 3.6.3.27, 3.6.3.28, 3.6.3.29, 3.6.3.3, 3.6.3.30, 3.6.3.31, 3.6.3.32, 3.6.3.33, 3.6.3.34, 3.6.3.35, 3.6.3.36, 3.6.3.37, 3.6.3.38, 3.6.3.39, 3.6.3.4, 3.6.3.40, 3.6.3.41, 3.6.3.42, 3.6.3.43, 3.6.3.44, 3.6.3.46, 3.6.3.47, 3.6.3.48, 3.6.3.49, 3.6.3.5, 3.6.3.50, 3.6.3.51, 3.6.3.52, 3.6.3.53, 3.6.3.54, 3.6.3.6, 3.6.3.7, 3.6.3.8, 3.6.3.9, 3.6.4.1, 3.6.4.10, 3.6.4.11, 3.6.4.12, 3.6.4.13, 3.6.4.2, 3.6.4.3, 3.6.4.4, 3.6.4.5, 3.6.4.6, 3.6.4.7, 3.6.4.8, 3.6.4.9
   ATP + H2O -> ADP + H+ + Phosphate  (cytosol)
   Genes: k141_144_6 or k141_580_17
2. ATP maintenance requirement, EC 3.6.1.15, 3.6.1.3, 3.6.1.5
   ATP + H2O -> ADP + H+ + Phosphate  (cytosol)
Subsystem: Biomass and maintenance functions

1. OPET decarboxylase
   5-Carboxy-2-oxohept-3-enedioate + H+ -> 2-Hydroxyhepta-2-4-dienedioate + CO2  (cytosol)
   Genes: k141_1088_42
Subsystem: Aromatic Acid Breakdown

1. PC2DHG
   Dihydrosirohydrochlorin + NADP+ -> H+ + NADPH + Sirohydrochlorin  (cytosol)
   Genes: k141_61_97
Subsystem: Porphyrin and chlorophyll metabolism

1. Pyruvate dehydrogenase (lipoamide), EC 1.2.4.1
   H+ + Lipoamide + Pyruvate -> S-Acetyldihydrolipoamide + CO2  (cytosol)
   Genes: k141_1172_330
2. Pyruvate dehydrogenase (dihydrolipoamide) reversible, EC 2.3.1.12, 2.3.1.168
   S-Acetyldihydrolipoamide + CoA <-> Acetyl-CoA + Dihydrolipoamide  (cytosol)
   Genes: k141_1172_330
Subsystem: Gluconeogenesis

1. Phenethylamine oxidase, EC 1.4.3.21, 1.4.3.22, 1.4.3.4, 1.4.3.6
   H2O + O2 + Phenethylamine -> Hydrogen peroxide + Ammonium + Phenylacetaldehyde  (cytosol)
Subsystem: Phenylalanine metabolism

1. Phenethylamine pqq  oxidoreductase  deaminating
   H2O + Phenethylamine + Pyrroloquinoline-quinone -> Ammonium + Phenylacetaldehyde + Reduced pyrroloquinoline-quinone  (periplasm)
Subsystem: Aromatic Compounds Degradation, Phenylacetyl CoA Catabolom

1. Polyphosphate utilization  GDP dependent
   47 GDP + Polyphosphate 50 -> 47 GTP + Inorganic triphosphate  (cytosol)
   Genes: k141_196_4
2. Polyphosphate kinase  PolyP synthesis
   47 ATP + Inorganic triphosphate <-> 47 ADP + Polyphosphate 50  (cytosol)
   Genes: k141_196_4
Subsystem: Inorganic polyphosphates metabolism

1. 4'-Phosphopantothenate:L-cysteine ligase, EC 6.3.2.5
   D-4'-Phosphopantothenate + ATP + L-Cysteine -> N-((R)-4-Phosphopantothenoyl)-L-cysteine + AMP + H+ + Diphosphate  (cytosol)
   Genes: k141_1140_7
Subsystem: CoA Biosynthesis

1. Pseudouridylate synthase
   Alpha-D-Ribose 5-phosphate + Uracil -> H2O + Pseudouridine 5 phosphate  (cytosol)
   Genes: k141_371_6 or k141_61_157
Subsystem: Translation

1. Pyridoxine oxidase, EC 1.1.3.12, 1.4.3.5
   O2 + Pyridoxine -> Hydrogen peroxide + Pyridoxal  (cytosol)
   Genes: k141_1168_9 or k141_1172_173
2. Pyridoxine:NADP+ 4-oxidoreductase, EC 1.1.1.65
   H+ + NADPH + Pyridoxal -> NADP+ + Pyridoxine  (cytosol)
   Genes: k141_252_94
Subsystem: Vitamin B6 metabolism

1. Pyridoxal oxidase, EC 1.4.3.5
   2 Hydrogen peroxide + Pyridoxamine -> 2 H2O + Ammonium + 0.5 O2 + Pyridoxal  (cytosol)
   Genes: k141_1168_9 or k141_1172_173
Subsystem: Pyridoxine Metabolism

1. Raffinose hydrolyzing enzyme, EC 3.2.1.26
   H2O + Raffinose -> D-Fructose + Melibiose  (cytosol)
   Genes: k141_388_101 or k141_797_13
Subsystem: Raffinose Metabolism

1. Raffinose hydrolase, EC 3.2.1.26
   H2O + Raffinose -> D-Fructose + Melibiose  (periplasm)
   Genes: k141_797_13
Subsystem: Alternate Carbon source

1. Sucrose phosphate synthase, EC 2.4.1.14
   D-Fructose 6-phosphate + UDPglucose -> H+ + Sucrose 6-phosphate + UDP  (cytosol)
   Genes: k141_1028_8
Subsystem: Glycogen and sucrose metabolism

1. Succinate:fumarate antiporter
   Fumarate [extracellular space] + Succinate [cytosol] <-> Fumarate [cytosol] + Succinate [extracellular space]
   Genes: k141_1143_80
Subsystem: FUM transport

1. THZSN
   L-Cysteine + 1-deoxy-D-xylulose + L-Tyrosine -> 4-Hydroxy-benzyl alcohol + 4-Methyl-5-(2-hydroxyethyl)-thiazole + CO2 + H2O + 2 H+ + Ammonium + Pyruvate  (cytosol)
   Genes: k141_61_151
Subsystem: Thiamin Biosynthesis

1. Tryptophan transaminase, EC 2.6.1.27
   2-Oxoglutarate + L-Tryptophan <-> L-Glutamate + Indolepyruvate  (cytosol)
   Genes: k141_1172_299 or k141_1212_7 or k141_1248_6 or k141_371_106
Subsystem: Tryptophan metabolism

1. UDP-N-acetyl-D-glucosamine 2-epimerase (Hydrolysis), EC 3.2.1.183, 5.1.3.14, 5.1.3.7
   H2O + UDP-N-acetyl-D-glucosamine <-> N-Acetyl-D-mannosamine + H+ + UDP  (cytosol)
   Genes: k141_1016_6 or k141_48_18 or k141_507_4 or k141_571_24 or k141_677_17 or k141_677_3 or k141_677_9 or k141_722_157
2. UDP-N-acetylglucosamine 4-epimerase, EC 5.1.3.2, 5.1.3.7
   UDP-N-acetyl-D-glucosamine <-> UDP-N-acetyl-D-galactosamine  (cytosol)
   Genes: k141_1103_145 or k141_394_3 or k141_61_185 or k141_677_3 or k141_683_2
Subsystem: Aminosugar metabolism